Metabolic pathways - Musca domestica (house fly) (part 5 of 9)
KEGG pathway mde01100
Organism: Musca domestica (house fly) (Eukaryotes > Animals > Insects > Diptera)
Projected from a reference pathway through KEGG orthologs, so not all of it need apply to this organism.

Dermatan sulfate degradation (module M00076, partly present)
(4) (GalNAc)2 (GlcA)1 (S)2 <=> (GalNAc)2 (GlcA)1 (S)1. G12336 + H2O <=> G13043 + Sulfate (R07823, EC 3.1.6.12). Catalysed by arylsulfatase B: 101889355, 101894738.
(5) (GalNAc)2 (GlcA)1 (S)1 <=> DWA-2. Reaction R07824. No gene is listed for this step.

C19-Steroid hormone biosynthesis, pregnenolone => testosterone => dihydrotestosterone (module M00976, partly present)
(1) Pregnenolone <=> 17alpha-Hydroxypregnenolone. Reaction R03783. No gene is listed for this step.
(2) 17alpha-Hydroxypregnenolone <=> Dehydroepiandrosterone. Reaction R08517. No gene is listed for this step.
(3) Dehydroepiandrosterone <=> Androstenedione. Dehydroepiandrosterone + NAD+ <=> Androstenedione + NADH + H+ (R01837, EC 1.1.1.145, 5.3.3.1). Catalysed by 3beta-hydroxy-Delta5-steroid dehydrogenase / steroid Delta-isomerase: 101899660.
(4) Androstenedione <=> Testosterone. Testosterone + NAD+ <=> Androstenedione + NADH + H+ (R01836, EC 1.1.1.239). Catalysed by 17beta-estradiol 17-dehydrogenase / 3alpha(17beta)-hydroxysteroid dehydrogenase (NAD+) / 3-oxoacyl-[acyl-carrier protein] reductase alpha subunit: 101889816.
(5) Testosterone <=> Dihydrotestosterone. Dihydrotestosterone + NADP+ <=> Testosterone + NADPH + H+ (R02497, EC 1.3.1.22). Catalysed by 3-oxo-5-alpha-steroid 4-dehydrogenase 3 / polyprenol reductase: 101899650, 101900443, 131800346, 131803438.

Inositol phosphate metabolism, Ins(1,3,4)P3 => phytate (module M00132, partly present)
(1) 1D-myo-Inositol 1,3,4-trisphosphate <=> 1D-myo-Inositol 1,3,4,6-tetrakisphosphate. Reaction R03429. No gene is listed for this step.
(2) 1D-myo-Inositol 1,3,4,6-tetrakisphosphate <=> 1D-myo-Inositol 1,3,4,5,6-pentakisphosphate. ATP + 1D-myo-Inositol 1,3,4,6-tetrakisphosphate <=> ADP + 1D-myo-Inositol 1,3,4,5,6-pentakisphosphate (R03478, EC 2.7.1.140). Catalysed by inositol-polyphosphate multikinase: 101890959, 131803843.
(3) 1D-myo-Inositol 1,3,4,5,6-pentakisphosphate <=> Phytic acid. Phytic acid + ADP <=> 1D-myo-Inositol 1,3,4,5,6-pentakisphosphate + ATP (R05202, EC 2.7.1.158). Catalysed by inositol-pentakisphosphate 2-kinase: Ipk1 (101895533).

GABA biosynthesis, eukaryotes, putrescine => GABA (module M00135, partly present)
(1) Putrescine <=> N-Acetylputrescine. Reaction R01156. No gene is listed for this step.
(2) N-Acetylputrescine <=> N4-Acetylaminobutanal. N-Acetylputrescine + H2O + Oxygen <=> N4-Acetylaminobutanal + Ammonia + Hydrogen peroxide (R04025, EC 1.4.3.4). Catalysed by monoamine oxidase: 101896944, 131803806.
(3) N4-Acetylaminobutanal <=> 4-Acetamidobutanoate. N4-Acetylaminobutanal + NAD+ + H2O <=> 4-Acetamidobutanoate + NADH + H+ (R05050, EC 1.2.1.3). Catalysed by aldehyde dehydrogenase (NAD+): Aldh, 101889026, 131806636; aldehyde dehydrogenase family 7 member A1: Aldh7A1.
(4) 4-Acetamidobutanoate <=> 4-Aminobutanoate. Reaction R01987. No gene is listed for this step.

Glycosaminoglycan biosynthesis, chondroitin sulfate backbone (module M00058, partly present)
(1) (Gal)2 (GlcA)1 (Xyl)1 (Ser)1 <=> (Gal)2 (GalNAc)1 (GlcA)1 (Xyl)1 (Ser)1. Reaction R05929. No gene is listed for this step.
(2) (Gal)2 (GalNAc)1 (GlcA)1 (Xyl)1 (Ser)1 <=> (Gal)2 (GalNAc)1 (GlcA)2 (Xyl)1 (Ser)1. UDP-D-glucuronate + G00158 <=> UDP + G00159 (R05931, EC 2.4.1.226). Catalysed by chondroitin polymerizing factor: Chpf (101898891); chondroitin sulfate synthase: Chsy (101896570).
(3) (Gal)2 (GalNAc)1 (GlcA)2 (Xyl)1 (Ser)1 <=> (Gal)2 (GalNAc)2 (GlcA)2 (Xyl)1 (Ser)1. UDP-N-acetyl-D-galactosamine + G00159 <=> UDP + G00160 (R05932, EC 2.4.1.175). Catalysed by chondroitin polymerizing factor: Chpf; chondroitin sulfate synthase: Chsy.

Phosphatidylcholine (PC) biosynthesis, choline => PC (module M00090, partly present)
(1) Choline <=> Choline phosphate. ATP + Choline <=> ADP + Choline phosphate (R01021, EC 2.7.1.32). Catalysed by choline/ethanolamine kinase: 101899617.
(2) Choline phosphate <=> CDP-choline. CTP + Choline phosphate <=> Diphosphate + CDP-choline (R01890, EC 2.7.7.15). Catalysed by choline-phosphate cytidylyltransferase: 101889662.
(3) CDP-choline <=> Phosphatidylcholine. Reaction R01321. No gene is listed for this step.

Phosphatidylethanolamine (PE) biosynthesis, PA => PS => PE (module M00093, partly present)
(1) Phosphatidate <=> CDP-diacylglycerol. CTP + Phosphatidate <=> Diphosphate + CDP-diacylglycerol (R01799, EC 2.7.7.41). Catalysed by phosphatidate cytidylyltransferase: Cds (101892106).
(2) CDP-diacylglycerol <=> Phosphatidylserine. Reaction R01800. No gene is listed for this step.
(3) Phosphatidylserine <=> Phosphatidylethanolamine. Phosphatidylserine <=> Phosphatidylethanolamine + CO2 (R02055, EC 4.1.1.65). Catalysed by phosphatidylserine decarboxylase: Pisd (101897428).

Further reactions
  (25R)-3alpha,7alpha,12alpha-Trihydroxy-5beta-cholestan-26-oyl-CoA <=> (25S)-3alpha,7alpha,12alpha-Trihydroxy-5beta-cholestan-26-oyl-CoA (R08734, EC 5.1.99.4). Catalysed by alpha-methylacyl-CoA racemase: Amacr (101888028).
  (25R)-3alpha,7alpha-Dihydroxy-5beta-cholestanoyl-CoA <=> (25S)-3alpha,7alpha-Dihydroxy-5beta-cholestanoyl-CoA (R08739, EC 5.1.99.4). Catalysed by alpha-methylacyl-CoA racemase: Amacr.
  4,4-Dimethyl-5alpha-cholesta-8,14,24-trien-3beta-ol <=> 14-Demethyllanosterol. 14-Demethyllanosterol + NADP+ <=> 4,4-Dimethyl-5alpha-cholesta-8,14,24-trien-3beta-ol + NADPH + H+ (R05639, EC 1.3.1.70). Catalysed by Delta14-sterol reductase (lamin-B receptor): LBR (101894280).
  OPC8-CoA <=> trans-2-Enoyl-OPC8-CoA. OPC8-CoA + FAD <=> trans-2-Enoyl-OPC8-CoA + FADH2 (R07888, EC 1.3.3.6). Catalysed by acyl-CoA oxidase: 101888703, 101888884, 101889063, Acox3, 101895545, Acox57D-d, 101895898, 101896065, ACOX1, 101901406, 131801190.
  OPC6-CoA <=> trans-2-Enoyl-OPC6-CoA. OPC6-CoA + FAD <=> trans-2-Enoyl-OPC6-CoA + FADH2 (R07892, EC 1.3.3.6). Catalysed by acyl-CoA oxidase: 101888703, 101888884, 101889063, Acox3, 101895545, Acox57D-d, 101895898, 101896065, ACOX1, 101901406, 131801190.
  OPC4-CoA <=> trans-2-Enoyl-OPC4-CoA. OPC4-CoA + FAD <=> trans-2-Enoyl-OPC4-CoA + FADH2 (R07896, EC 1.3.3.6). Catalysed by acyl-CoA oxidase: 101888703, 101888884, 101889063, Acox3, 101895545, Acox57D-d, 101895898, 101896065, ACOX1, 101901406, 131801190.
  4-Coumarate <=> p-Coumaroyl-CoA. ATP + 4-Coumarate + CoA <=> AMP + Diphosphate + p-Coumaroyl-CoA (R01616, EC 6.2.1.12). Catalysed by 4-coumarate--CoA ligase: pdgy (101892461), 101894054, 131800567.
  Pyruvate <=> Oxaloacetate. ATP + Pyruvate + HCO3- <=> ADP + Orthophosphate + Oxaloacetate (R00344, EC 6.4.1.1). Catalysed by pyruvate carboxylase: PCB (101888004).
  Citrate <=> Acetyl-CoA. ATP + Citrate + CoA <=> ADP + Orthophosphate + Acetyl-CoA + Oxaloacetate (R00352, EC 2.3.3.8). Catalysed by ATP citrate (pro-S)-lyase: ATPCL (101891858).
  2-Oxoglutarate <=> L-Glutamate. L-Glutamate + NADP+ + H2O <=> 2-Oxoglutarate + Ammonia + NADPH + H+ (R00248, EC 1.4.1.3). Catalysed by glutamate dehydrogenase (NAD(P)+): 101887252, 101888084, 101893797, 131800930, 131807188.
  D-Erythrose 4-phosphate + Glycerone phosphate <=> Sedoheptulose 1,7-bisphosphate. Sedoheptulose 1,7-bisphosphate <=> Glycerone phosphate + D-Erythrose 4-phosphate (R01829, EC 4.1.2.13). Catalysed by fructose-bisphosphate aldolase, class I: 101887606, 101896342.
  3-Methyl-2-oxobutanoic acid <=> L-Valine. L-Valine + 2-Oxoglutarate <=> 3-Methyl-2-oxobutanoic acid + L-Glutamate (R01214, EC 2.6.1.42). Catalysed by branched-chain amino acid aminotransferase: Bcat.
  (S)-3-Methyl-2-oxopentanoic acid <=> L-Isoleucine. L-Isoleucine + 2-Oxoglutarate <=> (S)-3-Methyl-2-oxopentanoic acid + L-Glutamate (R02199, EC 2.6.1.42). Catalysed by branched-chain amino acid aminotransferase: Bcat.
  Dolichyl phosphate D-mannose + [Protein]-L-serine <=> (Man)1 (Ser/Thr)1. Dolichyl phosphate D-mannose + [Protein]-L-serine <=> Dolichyl phosphate + G13027 (R07620, EC 2.4.1.109). Catalysed by dolichyl-phosphate-mannose-protein mannosyltransferase: rt (101901681).
  (GalNAc)1 (GlcNAc)1 (Man)1 (Rib-ol)1 (P)2 (Ser/Thr)1 <=> (GalNAc)1 (GlcNAc)1 (Man)1 (Rib-ol)2 (P)3 (Ser/Thr)1. G13093 + CDP-ribitol <=> G13094 + CMP (R12295, EC 2.7.8.-). Catalysed by fukutin-related protein: 101888188, 131801670.
  (GalNAc)1 (GlcNAc)1 (Man)1 (Rib-ol)2 (Xyl)1 (P)3 (Ser/Thr)1 <=> (GalNAc)1 (GlcA)1 (GlcNAc)1 (Man)1 (Rib-ol)2 (Xyl)1 (P)3 (Ser/Thr)1. G13095 + UDP-D-glucuronate <=> G13096 + UDP (R12296, EC 2.4.1.-). Catalysed by beta-1,4-glucuronyltransferase 1: 101899356.
  D-Glycerate <=> 2-Phospho-D-glycerate. D-Glycerate + ATP <=> 2-Phospho-D-glycerate + ADP (R08572, EC 2.7.1.165). Catalysed by glycerate 2-kinase: 101893965.
  L-Glutamate <=> L-Glutamyl-tRNA(Glu). tRNA(Glu) + L-Glutamate + ATP <=> L-Glutamyl-tRNA(Glu) + Diphosphate + AMP (R05578, EC 6.1.1.17). Catalysed by glutamyl-tRNA synthetase: GluRS-m (101892933); bifunctional glutamyl/prolyl-tRNA synthetase: GluProRS (101893755).
  Malonyl-[acp] methyl ester <=> 3-Ketoglutaryl-[acp] methyl ester. Malonyl-[acp] methyl ester + Malonyl-[acyl-carrier protein] <=> 3-Ketoglutaryl-[acp] methyl ester + CO2 + Acyl-carrier protein (R10115, EC 2.3.1.179). Catalysed by 3-oxoacyl-[acyl-carrier-protein] synthase II: 101898390.
  Glutaryl-[acp] methyl ester <=> 3-Ketopimeloyl-[acp] methyl ester. Glutaryl-[acp] methyl ester + Malonyl-[acyl-carrier protein] <=> 3-Ketopimeloyl-[acp] methyl ester + CO2 + Acyl-carrier protein (R10119, EC 2.3.1.179). Catalysed by 3-oxoacyl-[acyl-carrier-protein] synthase II: 101898390.
  Uridine <=> alpha-D-Ribose 1-phosphate. Uridine + Orthophosphate <=> Uracil + alpha-D-Ribose 1-phosphate (R01876, EC 2.4.2.3). Catalysed by uridine phosphorylase: 101896500, 101896681, 131800507, 131800580, 131800953, 131805879.
  Riboflavin <=> FMN. ATP + Riboflavin <=> ADP + FMN (R00549, EC 2.7.1.26). Catalysed by riboflavin kinase: Rfk (101893503).
  FMN <=> FAD. ATP + FMN <=> Diphosphate + FAD (R00161, EC 2.7.7.2). Catalysed by FAD synthetase: Flad1 (101901431).
  5-Methoxy-2-methyl-3-(all-trans-polyprenyl)benzene-1,4-diol <=> 3-Demethylubiquinol. 5-Methoxy-2-methyl-3-(all-trans-polyprenyl)benzene-1,4-diol + Reduced acceptor + Oxygen <=> 3-Demethylubiquinol + Acceptor + H2O (R12067, EC 1.14.99.60). Catalysed by 3-demethoxyubiquinol 3-hydroxylase: Coq7.
  L-Cystathionine <=> L-Homocysteine. L-Cystathionine + H2O <=> L-Homocysteine + Ammonia + Pyruvate (R01286, EC 4.4.1.13). Catalysed by kynurenine---oxoglutarate transaminase / cysteine-S-conjugate beta-lyase / glutamine---phenylpyruvate transaminase: Kyat (101891461).
  5-Carboxy-2-pentenoyl-CoA <=> (3S)-3-Hydroxyadipyl-CoA. 5-Carboxy-2-pentenoyl-CoA + H2O <=> (3S)-3-Hydroxyadipyl-CoA (R06942, EC 4.2.1.17). Catalysed by enoyl-CoA hydratase: Echs1; enoyl-CoA hydratase / long-chain 3-hydroxyacyl-CoA dehydrogenase: Mtpalpha.
  D-Fructose 6-phosphate <=> D-Mannose 6-phosphate. D-Mannose 6-phosphate <=> D-Fructose 6-phosphate (R00772, EC 5.3.1.8). Catalysed by mannose-6-phosphate isomerase: Mpi (101887315).
  Oxaloacetate <=> L-Aspartate. L-Aspartate + 2-Oxoglutarate <=> Oxaloacetate + L-Glutamate (R00355, EC 2.6.1.1). Catalysed by aspartate aminotransferase, cytoplasmic: Got1; aspartate aminotransferase, mitochondrial: Got2.
  Pyruvate <=> L-Alanine. L-Alanine + 2-Oxoglutarate <=> Pyruvate + L-Glutamate (R00258, EC 2.6.1.2). Catalysed by alanine transaminase: 101891106.
  7,8-Dihydroneopterin 3'-triphosphate <=> 6-Carboxy-5,6,7,8-tetrahydropterin. 7,8-Dihydroneopterin 3'-triphosphate + H2O <=> 6-Carboxy-5,6,7,8-tetrahydropterin + Acetaldehyde + Triphosphate (R09959, EC 4.1.2.50). Catalysed by 6-pyruvoyltetrahydropterin/6-carboxytetrahydropterin synthase: purple.
  Acetate <=> Acetyl-CoA. ATP + Acetate + CoA <=> AMP + Diphosphate + Acetyl-CoA (R00235, EC 6.2.1.1). Catalysed by acetyl-CoA synthetase: AcCoAS (101896068).
  2-Oxo-3-hydroxy-4-phosphobutanoate <=> O-Phospho-4-hydroxy-L-threonine. O-Phospho-4-hydroxy-L-threonine + 2-Oxoglutarate <=> 2-Oxo-3-hydroxy-4-phosphobutanoate + L-Glutamate (R05085, EC 2.6.1.52). Catalysed by phosphoserine aminotransferase: 101892771.
  Pyridoxine phosphate <=> Pyridoxal phosphate. Pyridoxine phosphate + Oxygen <=> Hydrogen peroxide + Pyridoxal phosphate (R00278, EC 1.4.3.5). Catalysed by pyridoxamine 5'-phosphate oxidase: sgll (101892679).
  Thiamin monophosphate <=> Thiamine. Thiamin monophosphate + H2O <=> Thiamine + Orthophosphate (R02135, EC 3.1.3.1, 3.1.3.2). Catalysed by alkaline phosphatase: 101888689, 101888868, Alp12, 101894604, 101894764, 101894928, 101895808, 101895983, Alp13, Alp11, 101897004, 101897625, 101897801, 101897965, Alp5, 101899450, 101899668, Alp4, Alp6, 131801195, 131801958, 131803125, 131803453, 131803456, 131803852, 131805885, 131806931; low molecular weight phosphotyrosine protein phosphatase: 101890100, 101890264, 101890954, Argp (131804341), 131804342, 131804343.
  Thiamine <=> Thiamin diphosphate. ATP + Thiamine <=> AMP + Thiamin diphosphate (R00619, EC 2.7.6.2). Catalysed by thiamine pyrophosphokinase: 101894641.
  L-Tryptophan <=> Tryptamine. L-Tryptophan <=> Tryptamine + CO2 (R00685, EC 4.1.1.105, 4.1.1.28). Catalysed by aromatic-L-amino-acid/L-tryptophan decarboxylase: 101900136, 101900311.
  17alpha-Hydroxypregnenolone <=> 17alpha-Hydroxyprogesterone. 17alpha-Hydroxypregnenolone + NAD+ <=> 17alpha-Hydroxyprogesterone + NADH + H+ (R03327, EC 1.1.1.145, 5.3.3.1). Catalysed by 3beta-hydroxy-Delta5-steroid dehydrogenase / steroid Delta-isomerase: 101899660.
  Pregnenolone <=> Progesterone. Pregnenolone + NAD+ <=> Progesterone + NADH + H+ (R02216, EC 1.1.1.145, 5.3.3.1). Catalysed by 3beta-hydroxy-Delta5-steroid dehydrogenase / steroid Delta-isomerase: 101899660.
  [Protein]-L-serine + UDP-N-acetyl-D-galactosamine <=> Tn antigen. UDP-N-acetyl-D-galactosamine + [Protein]-L-serine <=> UDP + Tn antigen (R05907, EC 2.4.1.41). Catalysed by polypeptide N-acetylgalactosaminyltransferase: Pgant2 (101888093), Pgant1 (101888692), Pgant35A (101889829), Pgant9 (101892488), 101894376, 101895460, Pgant5 (101898882), Pgant7 (101900192), Pgant6 (101900227), 101900653, 105261575, 131804026.
  Tn antigen <=> Thomsen-Friedenreich antigen. UDP-D-galactose + Tn antigen <=> UDP + Thomsen-Friedenreich antigen (R05908, EC 2.4.1.122). Catalysed by glycoprotein-N-acetylgalactosamine 3-beta-galactosyltransferase: 101887737, 101888477, 101888647, 101889384, 101898628, 101899038.
  L-Threonine <=> 2-Oxobutanoate. L-Threonine <=> 2-Oxobutanoate + Ammonia (R00996, EC 4.3.1.19). Catalysed by threonine dehydratase: 101890531, 131802222, 131802696.
  L-Cystathionine <=> L-Cysteine. L-Cystathionine + H2O <=> L-Cysteine + Ammonia + 2-Oxobutanoate (R01001, EC 4.4.1.1). Catalysed by cystathionine gamma-lyase: Cth (101889660).
  N-Acetyl-D-mannosamine 6-phosphate <=> N-Acetylneuraminate 9-phosphate. N-Acetylneuraminate 9-phosphate + Orthophosphate <=> N-Acetyl-D-mannosamine 6-phosphate + Phosphoenolpyruvate + H2O (R04435, EC 2.5.1.56, 2.5.1.57). Catalysed by sialic acid synthase: NANS (101899077).
  N-Acetylneuraminate 9-phosphate <=> N-Acetylneuraminate. N-Acetylneuraminate 9-phosphate + H2O <=> N-Acetylneuraminate + Orthophosphate (R01805, EC 3.1.3.29). Catalysed by N-acylneuraminate-9-phosphatase: 101898061.
  L-Tyrosine <=> Tyramine. L-Tyrosine <=> Tyramine + CO2 (R00736, EC 4.1.1.28). Catalysed by aromatic-L-amino-acid/L-tryptophan decarboxylase: 101900136, 101900311.
  (2R)-3-Sulfolactate <=> 3-Sulfopyruvate. (2R)-3-Sulfolactate + NAD+ <=> 3-Sulfopyruvate + NADH + H+ (R07136, EC 1.1.1.37). Catalysed by malate dehydrogenase: Mdh1; malate dehydrogenase: 101889555, 101896470, 131800643.
  N-Acetylornithine <=> L-Ornithine. N-Acetylornithine + H2O <=> Acetate + L-Ornithine (R00669, EC 3.5.1.14). Catalysed by aminoacylase: 101897431, 101900051, 101900512.
  L-Aspartate <=> beta-Alanine. L-Aspartate <=> beta-Alanine + CO2 (R00489, EC 4.1.1.11, 4.1.1.15). Catalysed by glutamate decarboxylase: Gad1; sulfinoalanine decarboxylase / aspartate 1-decarboxylase: black (101895970), 101900237, 101901644.
  Acetoacetate <=> (R)-3-Hydroxybutanoate. (R)-3-Hydroxybutanoate + NAD+ <=> Acetoacetate + NADH + H+ (R01361, EC 1.1.1.30). Catalysed by 3-hydroxybutyrate dehydrogenase: 101890285.
  L-Serine <=> Pyruvate. L-Serine <=> Pyruvate + Ammonia (R00220, EC 4.3.1.19). Catalysed by threonine dehydratase: 101890531, 131802222, 131802696.
  Spermine <=> 3-Aminopropanal. Spermine + Oxygen + H2O <=> Spermidine + 3-Aminopropanal + Hydrogen peroxide (R09076, EC 1.5.3.16). Catalysed by spermine oxidase: 101893571, 101893740, 101897491, 131801644, 131804109, 131804444.
  3-Aminopropanal <=> beta-Alanine. 3-Aminopropanal + NAD+ + H2O <=> beta-Alanine + NADH + H+ (R00904, EC 1.2.1.3, 1.2.1.5). Catalysed by aldehyde dehydrogenase (NAD+): Aldh, 101889026, 131806636; aldehyde dehydrogenase (NAD(P)+): Aldh-III (101892180); aldehyde dehydrogenase family 7 member A1: Aldh7A1.
  N-Acetyl-alpha-D-galactosamine 1-phosphate <=> UDP-N-acetyl-D-galactosamine. UTP + N-Acetyl-alpha-D-galactosamine 1-phosphate <=> Diphosphate + UDP-N-acetyl-D-galactosamine (R10183, EC 2.7.7.83). Catalysed by UDP-N-acetylglucosamine/UDP-N-acetylgalactosamine diphosphorylase: mmy.
  (S)-Malate <=> Pyruvate + CO2. (S)-Malate + NADP+ <=> Pyruvate + CO2 + NADPH + H+ (R00216, EC 1.1.1.40). Catalysed by malate dehydrogenase (oxaloacetate-decarboxylating)(NADP+): 101891267, 101891576, Men-b (101900432).
  Sulfate <=> Adenylyl sulfate. ATP + Sulfate <=> Diphosphate + Adenylyl sulfate (R00529, EC 2.7.7.4). Catalysed by 3'-phosphoadenosine 5'-phosphosulfate synthase: Papss (101901501).
  Adenylyl sulfate <=> 3'-Phosphoadenylyl sulfate. ATP + Adenylyl sulfate <=> ADP + 3'-Phosphoadenylyl sulfate (R00509, EC 2.7.1.25). Catalysed by 3'-phosphoadenosine 5'-phosphosulfate synthase: Papss.
  2,5-Dioxopentanoate <=> 2-Oxoglutarate. 2,5-Dioxopentanoate + NADP+ + H2O <=> 2-Oxoglutarate + NADPH + H+ (R00264, EC 1.2.1.3). Catalysed by aldehyde dehydrogenase (NAD+): Aldh, 101889026, 131806636.
  Phenylpyruvate <=> L-Phenylalanine. L-Phenylalanine + 2-Oxoglutarate <=> Phenylpyruvate + L-Glutamate (R00694, EC 2.6.1.1, 2.6.1.5). Catalysed by tyrosine aminotransferase: Tat; aspartate aminotransferase, cytoplasmic: Got1; aspartate aminotransferase, mitochondrial: Got2.
  L-Glutamate 5-semialdehyde <=> L-Glutamate. L-Glutamate 5-semialdehyde + NADP+ + H2O <=> L-Glutamate + NADPH + H+ (R13148, EC 1.2.1.88). Catalysed by 1-pyrroline-5-carboxylate dehydrogenase: P5CDh1 (101889545), P5CDh2 (101901792).
  Sarcosine <=> Glycine. Sarcosine + Tetrahydrofolate + Electron-transferring flavoprotein <=> Glycine + 5,10-Methylenetetrahydrofolate + Reduced electron-transferring flavoprotein (R00611, EC 1.5.8.3). Catalysed by sarcosine dehydrogenase: Sardh (101899451).
  D-Mannose 6-phosphate <=> 3-Deoxy-D-glycero-D-galacto-non-2-ulopyranosonate 9-phosphate. Phosphoenolpyruvate + D-Mannose 6-phosphate + H2O <=> 3-Deoxy-D-glycero-D-galacto-non-2-ulopyranosonate 9-phosphate + Orthophosphate (R11439, EC 2.5.1.132). Catalysed by sialic acid synthase: NANS.
  UDP-glucuronate <=> UDP-D-xylose. UDP-glucuronate <=> UDP-D-xylose + CO2 (R01384, EC 4.1.1.35). Catalysed by UDP-glucuronate decarboxylase: Uxs (101893871).
  myo-Inositol <=> D-Glucuronate. myo-Inositol + Oxygen <=> D-Glucuronate + H2O (R01184, EC 1.13.99.1). Catalysed by inositol oxygenase: Miox (101894367).
  N-Acetyl-D-glucosamine <=> N-Acetyl-D-glucosamine 6-phosphate. ATP + N-Acetyl-D-glucosamine <=> ADP + N-Acetyl-D-glucosamine 6-phosphate (R01201, EC 2.7.1.59). Catalysed by N-acetylglucosamine kinase: 101896571, 131807198.
  N-Acylsphingosine <=> Glucosylceramide. UDP-glucose + N-Acylsphingosine <=> UDP + Glucosylceramide (R01497, EC 2.4.1.80). Catalysed by ceramide glucosyltransferase: GlcT (101892563).
  Betaine aldehyde <=> Betaine. Betaine aldehyde + NAD+ + H2O <=> Betaine + NADH + 2 H+ (R02565, EC 1.2.1.8). Catalysed by aldehyde dehydrogenase family 7 member A1: Aldh7A1.
  Betaine aldehyde <=> Betaine. Betaine aldehyde + NADP+ + H2O <=> Betaine + NADPH + 2 H+ (R02566, EC 1.2.1.8). Catalysed by aldehyde dehydrogenase family 7 member A1: Aldh7A1.
  Lactosylceramide <=> Globotriaosylceramide. UDP-D-galactose + Lactosylceramide <=> UDP + Globotriaosylceramide (R05960, EC 2.4.1.228). Catalysed by lactosylceramide 4-alpha-galactosyltransferase: 101898147.
  Hexadecanoic acid <=> Palmitoyl-CoA. ATP + Hexadecanoic acid + CoA <=> AMP + Palmitoyl-CoA + Diphosphate (R01280, EC 6.2.1.3). Catalysed by long-chain-fatty-acid---CoA ligase: 101888355, 101889909, 101899156, 131800510; long-chain-fatty-acid---CoA ligase: 101896698, bgm (101898324), 101899799.
  Ubiquinone + NADH + H+ => Ubiquinol + NAD+. Ubiquinone + NADH + H+ + 4 H+ <=> Ubiquinol + NAD+ + 4 H+ (R11945, EC 7.1.1.2). Catalysed by NADH-ubiquinone oxidoreductase chain 1: ND1 (20358598); NADH-ubiquinone oxidoreductase chain 2: ND2 (20358592); NADH-ubiquinone oxidoreductase chain 3: ND3 (20358595); NADH-ubiquinone oxidoreductase chain 4: ND4 (20358588); NADH-ubiquinone oxidoreductase chain 4L: ND4L (20358593); NADH-ubiquinone oxidoreductase chain 5: ND5 (20358590); NADH-ubiquinone oxidoreductase chain 6: ND6 (20358587); NADH dehydrogenase (ubiquinone) Fe-S protein 1: ND-75 (101899436); NADH dehydrogenase (ubiquinone) Fe-S protein 2: ND-49 (101901303); NADH dehydrogenase (ubiquinone) Fe-S protein 3: ND-30 (101899375), 131804167, 131804252; NADH dehydrogenase (ubiquinone) Fe-S protein 7: ND-20 (101887545); NADH dehydrogenase (ubiquinone) Fe-S protein 8: ND-23 (101896706); NADH dehydrogenase (ubiquinone) flavoprotein 1: 101890524, ND-51 (101897732); NADH dehydrogenase (ubiquinone) flavoprotein 2: ND-24 (101894382).
  Ubiquinone + Succinate <=> Ubiquinol + Fumarate (R13223, EC 1.3.5.1). Catalysed by succinate dehydrogenase (ubiquinone) flavoprotein subunit: SdhA; succinate dehydrogenase (ubiquinone) iron-sulfur subunit: 101889995, 101899606, 131803926.
  D-Ribose 5-phosphate <=> 5-Phospho-alpha-D-ribose 1-diphosphate. ATP + D-Ribose 5-phosphate <=> AMP + 5-Phospho-alpha-D-ribose 1-diphosphate (R01049, EC 2.7.6.1). Catalysed by ribose-phosphate pyrophosphokinase: 131802524, 131802531, 131802534, 131802535, 131802541, 131802563, 131802564, 131802569, 131802571, 131802573, 131802575.
  (Glc)3 (GlcNAc)2 (Man)9 (PP-Dol)1 + Protein asparagine <=> Dolichyl diphosphate + (Glc)3 (GlcNAc)2 (Man)9 (Asn)1. Protein asparagine + G00008 <=> Dolichyl diphosphate + G00009 (R05976, EC 2.4.99.18). Catalysed by dolichyl-diphosphooligosaccharide---protein glycosyltransferase subunit 4: 101897545; dolichyl-diphosphooligosaccharide---protein glycosyltransferase: Stt3A (101897059), 101900710; dolichyl-diphosphooligosaccharide---protein glycosyltransferase subunit 1 (ribophorin I): 101889760; dolichyl-diphosphooligosaccharide---protein glycosyltransferase subunit 2 (ribophorin II): OstDelta (101888805); dolichyl-diphosphooligosaccharide---protein glycosyltransferase subunit DAD1/OST2: Dad1 (101895870); dolichyl-diphosphooligosaccharide---protein glycosyltransferase subunit DDOST/WBP1: Ost48 (101888589).
  ADP + Orthophosphate <=> ATP + H2O. ATP + H2O <=> ADP + Orthophosphate (R00086, EC 3.6.1.15). Catalysed by nucleoside-triphosphatase: 101887492.
  Malonyl-[acyl-carrier protein] + Hexadecanoyl-[acp] <=> 3-Oxostearoyl-[acp]. Hexadecanoyl-[acp] + Malonyl-[acyl-carrier protein] <=> 3-Oxostearoyl-[acp] + Acyl-carrier protein + CO2 (R07762, EC 2.3.1.179, 2.3.1.199). Catalysed by 3-oxoacyl-[acyl-carrier-protein] synthase II: 101898390; elongation of very long chain fatty acids protein 6: Baldspot (101887413).
  Tetradecanoyl-[acp] <=> Tetradecanoic acid. Tetradecanoyl-[acp] + H2O <=> Acyl-carrier protein + Tetradecanoic acid (R08159, EC 3.1.2.14). Catalysed by fatty acid synthase, animal type: FASN1, 101893120, 131802489.
  Hexadecanoyl-[acp] <=> Hexadecanoic acid. Hexadecanoyl-[acp] + H2O <=> Acyl-carrier protein + Hexadecanoic acid (R01706, EC 2.3.1.85). Catalysed by fatty acid synthase, animal type: FASN1, 101893120, 131802489.
  Hexadecanoic acid <=> Palmitoyl-CoA. Palmitoyl-CoA + H2O <=> CoA + Hexadecanoic acid (R01274, EC 3.1.2.22). Catalysed by palmitoyl-protein thioesterase: 101899138, 101900161, 105261442.
  Palmitoyl-CoA + Retinol <=> CoA + Retinyl palmitate (R02367, EC 2.3.1.76). Catalysed by diacylglycerol O-acyltransferase 1: mdy.
  Retinol <=> Retinal. Retinol + NAD+ <=> Retinal + NADH + H+ (R02124, EC 1.1.1.1, 1.1.1.105). Catalysed by alcohol dehydrogenase: 101900934; S-(hydroxymethyl)glutathione dehydrogenase / alcohol dehydrogenase: Fdh (101888268); all-trans-retinol dehydrogenase (NAD+): 101890521, Ldsdh1 (101891656), 101891702, 101900159, 131806324.
  Links Retinol and Retinyl ester. Acyl-CoA + Retinol <=> CoA + Retinyl ester (R02366, EC 2.3.1.76). Catalysed by diacylglycerol O-acyltransferase 1: mdy.
  11-cis-Retinol <=> 11-cis-Retinyl palmitate. Palmitoyl-CoA + 11-cis-Retinol <=> CoA + 11-cis-Retinyl palmitate (R08381, EC 2.3.1.76). Catalysed by diacylglycerol O-acyltransferase 1: mdy.
  Retinol <=> Retinal. Retinol + NADP+ <=> Retinal + NADPH + H+ (R08379, EC 1.1.1.300, 1.1.1.-). Catalysed by dehydrogenase/reductase SDR family member 4: Dhrs4 (101891977).
  CoA <=> Acyl-carrier protein. CoA + Apo-[acyl-carrier protein] <=> Adenosine 3',5'-bisphosphate + Acyl-carrier protein (R01625, EC 2.7.8.-). Catalysed by 4'-phosphopantetheinyl transferase: 101894588.
  Malonyl-CoA <=> Very-long-chain 3-oxoacyl-CoA. Very-long-chain acyl-CoA + Malonyl-CoA <=> Very-long-chain 3-oxoacyl-CoA + CO2 + CoA (R10825, EC 2.3.1.199). Catalysed by elongation of very long chain fatty acids protein 6: Baldspot; elongation of very long chain fatty acids protein 4: 101897164; elongation of very long chain fatty acids protein 7: 101895939, Elovl7 (101897989), 101898711, 101899005, 101901541, 131806526.
  Acetoacetyl-CoA <=> Acetoacetate. Succinyl-CoA + Acetoacetate <=> Succinate + Acetoacetyl-CoA (R00410, EC 2.8.3.5). Catalysed by 3-oxoacid CoA-transferase: SCOT (101888363).
  Carnosine <=> beta-Alanyl-N(pi)-methyl-L-histidine. S-Adenosyl-L-methionine + Carnosine <=> S-Adenosyl-L-homocysteine + beta-Alanyl-N(pi)-methyl-L-histidine (R02144, EC 2.1.1.22). Catalysed by carnosine N-methyltransferase: 101898635.
  beta-Alanine <=> Carnosine. Carnosine + H2O <=> beta-Alanine + L-Histidine (R01166, EC 3.4.13.18). Catalysed by cytosolic nonspecific dipeptidase: Cndp2 (101898638).
  3-Oxopropanoate <=> beta-Alanine. beta-Alanine + 2-Oxoglutarate <=> 3-Oxopropanoate + L-Glutamate (R00908, EC 2.6.1.19). Catalysed by 4-aminobutyrate aminotransferase / (S)-3-amino-2-methylpropionate transaminase: Gabat.
  Methylmalonate <=> (R)-Methylmalonyl-CoA. Methylmalonate + CoA + ATP <=> (R)-Methylmalonyl-CoA + AMP + Diphosphate (R03383, EC 6.2.1.-). Catalysed by malonyl-CoA/methylmalonyl-CoA synthetase: Acsf3 (101893765).
  Propanoyl-CoA <=> 2-Methylacetoacetyl-CoA. Propanoyl-CoA + Acetyl-CoA <=> CoA + 2-Methylacetoacetyl-CoA (R00927, EC 2.3.1.16). Catalysed by acetyl-CoA acyltransferase 2: yip2; acetyl-CoA acyltransferase: Mtpbeta.
  Propanoyl-CoA <=> Enzyme N6-(S-propyldihydrolipoyl)lysine. Propanoyl-CoA + Enzyme N6-(dihydrolipoyl)lysine <=> CoA + Enzyme N6-(S-propyldihydrolipoyl)lysine (R10998, EC 2.3.1.168). Catalysed by 2-oxoisovalerate dehydrogenase E2 component (dihydrolipoyl transacylase): 101900261, 131805971.
  L-Glutamate <=> L-Glutamine. L-Glutamine + H2O <=> L-Glutamate + Ammonia (R00256, EC 3.5.1.2, 6.3.5.5). Catalysed by glutaminase: GLS (101890121); carbamoyl-phosphate synthase / aspartate carbamoyltransferase / dihydroorotase: rudimentary.
  2-Oxoglutaramate <=> 2-Oxoglutarate. 2-Oxoglutaramate + H2O <=> 2-Oxoglutarate + Ammonia (R00269, EC 3.5.1.3). Catalysed by omega-amidase: 101892560.
  2-Oxoglutarate <=> L-Glutamate. 2 L-Glutamate + NAD+ <=> L-Glutamine + 2-Oxoglutarate + NADH + H+ (R00093, EC 1.4.1.14). Catalysed by glutamate synthase (NADH): 101893373, 131804054.
  L-Glutamate <=> (S)-1-Pyrroline-5-carboxylate. (S)-1-Pyrroline-5-carboxylate + NAD+ + 2 H2O <=> L-Glutamate + NADH + H+ (R00707, EC 1.2.1.88). Catalysed by 1-pyrroline-5-carboxylate dehydrogenase: P5CDh1, P5CDh2.
  2-Oxoglutarate <=> L-Glutamate. L-Glutamate + NAD+ + H2O <=> 2-Oxoglutarate + Ammonia + NADH + H+ (R00243, EC 1.4.1.3). Catalysed by glutamate dehydrogenase (NAD(P)+): 101887252, 101888084, 101893797, 131800930, 131807188.
  Glycine + 2-Oxoglutarate <=> Glyoxylate + L-Glutamate. Glycine + H2O + Oxygen <=> Glyoxylate + Ammonia + Hydrogen peroxide (R00366, EC 1.4.3.3). Catalysed by D-amino-acid oxidase: Daao2 (101888461).
  Glyoxylate <=> Glycolate. Glycolate + NADP+ <=> Glyoxylate + NADPH + H+ (R00465, EC 1.1.1.79). Catalysed by glyoxylate/hydroxypyruvate reductase: 101889184, 101893984.
  (4R)-4-Hydroxy-2-oxoglutarate <=> L-erythro-4-Hydroxyglutamate. L-erythro-4-Hydroxyglutamate + 2-Oxoglutarate <=> (4R)-4-Hydroxy-2-oxoglutarate + L-Glutamate (R05052, EC 2.6.1.1). Catalysed by aspartate aminotransferase, cytoplasmic: Got1; aspartate aminotransferase, mitochondrial: Got2.
  L-erythro-4-Hydroxyglutamate <=> L-1-Pyrroline-3-hydroxy-5-carboxylate. L-1-Pyrroline-3-hydroxy-5-carboxylate + NAD+ + 2 H2O <=> L-erythro-4-Hydroxyglutamate + NADH + H+ (R04444, EC 1.2.1.88). Catalysed by 1-pyrroline-5-carboxylate dehydrogenase: P5CDh1, P5CDh2.
  L-erythro-4-Hydroxyglutamate <=> L-1-Pyrroline-3-hydroxy-5-carboxylate. L-1-Pyrroline-3-hydroxy-5-carboxylate + NADP+ + 2 H2O <=> L-erythro-4-Hydroxyglutamate + NADPH + H+ (R04445, EC 1.2.1.88). Catalysed by 1-pyrroline-5-carboxylate dehydrogenase: P5CDh1, P5CDh2.
  L-erythro-4-Hydroxyglutamate <=> L-4-Hydroxyglutamate semialdehyde. L-erythro-4-Hydroxyglutamate + NADH + H+ <=> L-4-Hydroxyglutamate semialdehyde + NAD+ + H2O (R05051, EC 1.2.1.88). Catalysed by 1-pyrroline-5-carboxylate dehydrogenase: P5CDh1, P5CDh2.
  L-Serine + Glyoxylate <=> Glycine + Hydroxypyruvate. L-Serine + Pyruvate <=> Hydroxypyruvate + L-Alanine (R00585, EC 2.6.1.51). Catalysed by alanine-glyoxylate transaminase / serine-glyoxylate transaminase / serine-pyruvate transaminase: Agxt.
  Pyridoxine <=> Pyridoxine phosphate. ATP + Pyridoxine <=> ADP + Pyridoxine phosphate (R01909, EC 2.7.1.35). Catalysed by pyridoxine kinase: 101899888.
  Pyridoxine <=> Pyridoxine phosphate. Pyridoxine + Orthophosphate <=> Pyridoxine phosphate + H2O (R01911, EC 3.1.3.74). Catalysed by pyridoxal phosphate phosphatase PHOSPHO2: 101891971.
  Hydroxypyruvate <=> 2-Hydroxy-3-oxopropanoate (R01394, EC 5.3.1.22). Catalysed by hydroxypyruvate isomerase: Gip (101889688).
  Glycine <=> L-2-Amino-3-oxobutanoic acid. Acetyl-CoA + Glycine <=> CoA + L-2-Amino-3-oxobutanoic acid (R00371, EC 2.3.1.29). Catalysed by glycine C-acetyltransferase: 101896566, 131801583.
  Glycine <=> L-Threonine. L-Threonine <=> Glycine + Acetaldehyde (R00751, EC 4.1.2.48). Catalysed by threonine aldolase: 101895854, 131806788.
  L-Threonine <=> L-2-Amino-3-oxobutanoic acid. L-Threonine + NAD+ <=> L-2-Amino-3-oxobutanoic acid + NADH + H+ (R01465, EC 1.1.1.103). Catalysed by threonine 3-dehydrogenase: Tdh (101892730).
